Ubiquinone and other terpenoid-quinone biosynthesis in Peptoniphilus harei ERR2221371
Subsystem of AGORA2 Peptoniphilus harei ERR2221371, a genome-scale metabolic model of Peptoniphilus harei ERR2221371, version 2.01. It holds 6 reactions.
Reactions are grouped by the subsystem they have in other AGORA2 strains.

1. S-adenosylmethione:2-demthylmenaquinole methyltransferase (menaquinone 8) (AMMQLT8), EC 2.1.1.163
   2-Demethylmenaquinol 8 + S-Adenosyl-L-methionine → S-Adenosyl-L-homocysteine + H+ + Menaquinol 8  (cytoplasm)

2. 2-octaprenyl-6-methoxyphenol hydroxylase (anaerobic) (OMPHHX3), EC 1.14.13.-
   2-Octaprenyl-6-methoxyphenol + 2 ATP + 3 H2O + NAD+ → 2-Octaprenyl-6-methoxy-1,4-benzoquinol + 2 ADP + 3 H+ + NADH + 2 phosphate  (cytoplasm)

3. 2-Octaprenyl-6-methoxy-benzoquinol methylase (OMBZLM), EC 2.1.1.201
   2-Octaprenyl-6-methoxy-1,4-benzoquinol + S-Adenosyl-L-methionine → 2-Octaprenyl-3-methyl-6-methoxy- 1,4-benzoquinol + S-Adenosyl-L-homocysteine + H+  (cytoplasm)

4. 2-Octaprenyl-3-methyl-6-methoxy-1,4-benzoquinol hydroxylase (anaerobic) (OMMBLHX3), EC 1.14.13.-
   2-Octaprenyl-3-methyl-6-methoxy- 1,4-benzoquinol + 2 ATP + 3 H2O + NAD+ → 2-Octaprenyl-3-methyl-5-hydroxy-6-methoxy-1,4-benzoquinol + 2 ADP + 3 H+ + NADH + 2 phosphate  (cytoplasm)

5. 3-Dimethylubiquinonol 3-methyltransferase (DMQMT), EC 2.1.1.64
   2-Octaprenyl-3-methyl-5-hydroxy-6-methoxy-1,4-benzoquinol + S-Adenosyl-L-methionine → S-Adenosyl-L-homocysteine + H+ + Ubiquinol-8  (cytoplasm)

6. 2-Octaprenylphenol hydroxylase (anaerobic) (OPHHX3)
   2-Octaprenylphenol + 2 ATP + 3 H2O + NAD+ → 2-Octaprenyl-6-hydroxyphenol + 2 ADP + 3 H+ + NADH + 2 phosphate  (cytoplasm)